Exchange/demand reaction in Acinetobacter sp ATCC 27244
Subsystem of AGORA2 Acinetobacter sp ATCC 27244, a genome-scale metabolic model of Acinetobacter sp ATCC 27244, version 2.01. It holds 127 reactions and 106 genes.

- ATP + H2O → ADP + H+ + phosphate in the cytosol. Demand for ATP, Cytosolic, no gene assigned. MetaNetX MNXR892.
- → DNA replication in the cytosol. DNA replication, encoded by HMPREF0023_RS09165 and HMPREF0023_RS07855 and HMPREF0023_RS02175 and HMPREF0023_RS15750 and HMPREF0023_RS08320 and unknown gene and HMPREF0023_RS04395 and unknown gene and HMPREF0023_RS10935 and HMPREF0023_RS15025 and HMPREF0023_RS15745 and HMPREF0023_RS14095 and HMPREF0023_RS04110 and HMPREF0023_RS08450 and HMPREF0023_RS11850 and HMPREF0023_RS12880 and HMPREF0023_RS08460 and unknown genes and HMPREF0023_RS15760 and (HMPREF0023_RS06120 or HMPREF0023_RS10725) and HMPREF0023_RS13240 and HMPREF0023_RS08315.
- → Protein biosynthesis in the cytosol. Protein biosynthesis, encoded by HMPREF0023_RS03445 and HMPREF0023_RS01600 and HMPREF0023_RS03515 and (HMPREF0023_RS12460 or HMPREF0023_RS10315) and HMPREF0023_RS12455 and HMPREF0023_RS11860 and HMPREF0023_RS06795 and HMPREF0023_RS03465 and unknown genes and HMPREF0023_RS12450 and HMPREF0023_RS03440 and HMPREF0023_RS10580 and HMPREF0023_RS13725 and HMPREF0023_RS03430 and HMPREF0023_RS01590 and HMPREF0023_RS06975 and HMPREF0023_RS03435 and HMPREF0023_RS15740 and HMPREF0023_RS03410 and HMPREF0023_RS06955 and HMPREF0023_RS14955 and HMPREF0023_RS13865 and HMPREF0023_RS03450 and HMPREF0023_RS11405 and HMPREF0023_RS03420 and HMPREF0023_RS03480 and HMPREF0023_RS03485 and HMPREF0023_RS13280 and HMPREF0023_RS03490 and unknown gene and HMPREF0023_RS08560 and HMPREF0023_RS02700 and HMPREF0023_RS03395 and HMPREF0023_RS01595 and HMPREF0023_RS10340 and HMPREF0023_RS08285 and HMPREF0023_RS09545 and HMPREF0023_RS03405 and HMPREF0023_RS03460 and (HMPREF0023_RS09755 or HMPREF0023_RS13020) and HMPREF0023_RS07045 and HMPREF0023_RS13930 and HMPREF0023_RS02990 and HMPREF0023_RS03470 and HMPREF0023_RS03505 and HMPREF0023_RS03160 and HMPREF0023_RS07260 and HMPREF0023_RS03415 and HMPREF0023_RS01310 and HMPREF0023_RS03425 and HMPREF0023_RS03500 and HMPREF0023_RS03510 and HMPREF0023_RS03390 and HMPREF0023_RS06980 and HMPREF0023_RS03525 and HMPREF0023_RS03165 and HMPREF0023_RS02975 and HMPREF0023_RS10090 and HMPREF0023_RS03475 and HMPREF0023_RS04615 and HMPREF0023_RS13935 and HMPREF0023_RS12840 and HMPREF0023_RS07255 and HMPREF0023_RS11375 and HMPREF0023_RS10285 and HMPREF0023_RS01505 and HMPREF0023_RS15800 and HMPREF0023_RS11370 and HMPREF0023_RS11345 and HMPREF0023_RS13285 and HMPREF0023_RS09540 and HMPREF0023_RS14455 and HMPREF0023_RS11310 and HMPREF0023_RS07265 and HMPREF0023_RS03400 and HMPREF0023_RS03455.
- → RNA transcription in the cytosol. RNA transcription, encoded by HMPREF0023_RS12685 and unknown gene and HMPREF0023_RS03520 and HMPREF0023_RS01320 and HMPREF0023_RS12465 and HMPREF0023_RS12470 and HMPREF0023_RS02985 and unknown gene and HMPREF0023_RS06900 and HMPREF0023_RS15735 and unknown gene and HMPREF0023_RS11725 and HMPREF0023_RS10510.
Boundary reactions, cytosol, leaves the system: 4-Hydroxy-benzyl alcohol; 5-deoxyribose; KDO(2)-lipid IV(A) with laurate.
Boundary reactions, extracellular space, both ways: meso-2,6-Diaminoheptanedioate; 4-Aminobutanoate; 7-Aminoclonazepam; L-cysteate(1-); Acetate; N-acetyl-D-glucosamine; Adenosine; 2-Oxoglutarate; D-alanine; L-alanine; L-alanyl-L-aspartate; L-alanyl-L-glutamine; L-alanyl-L-glutamate; L-alanylglycine; L-alanyl-L-histidine; L-alanyl-L-leucine; L-alanyl-L-threonine; 7-Amino Nitrozepam; Arbutin; L-asparagine; L-aspartate; butanesulfonate; calcium(2+); Cadmium; L-cysteinylglycine; Chloramphenicol; Choline; Chloride; Carbon dioxide; Co2+; Cu2+; Clonazepam; 2-deoxy-D-ribose; ethanesulfonate; Fe2+; Fe3+; Ferrichrome; D-Fructose; Fumarate; galactitol; D-Glucosamine; glycolaldehyde; D-glucose; L-glutamate; Glycine; Glycyl-L-asparagine; Glycyl-L-aspartate; glycine betaine; Glycerol; Gly-Cys; Glycyl-L-glutamine; Glycyl-L-glutamate; Glycylleucine; Glycyl-L-methionine; Glycylphenylalanine; Glycylproline; Glycyl-L-tyrosine; proton; Water; hexanesulfonate; Hg2+; L-histidine; Hypoxanthine; L-isoleucine; Isethionic acid; potassium; L-leucine; L-lysine; L-malate; Maltose; D-Mannose; D-Methionine; L-methionine; L-methionyl-L-alanine; L-methionine-R-sulfoxide; L-Methionine Sulfoxide; magnesium; Mn2+; D-Mannitol; 3-(n-Morpholino)Propanesulfonic Acid; Menaquinone 7; methanesulfonate; Sodium; Nitrosochloramphenicol; Ammonium; Nitrite; Nitrate; Nitrazepam, Benzalin, Neozepam; O2; octadecanoate (n-C18:0); oxalate(2-); Lead; L-phenylalanine; Protoheme; hydrogenphosphate; Diphosphate; L-proline; R406; R788 (Fostamatinib); D-ribose; Riboflavin; Salicin; D-glucitol; D-serine; L-serine; sulfate; Spermidine; Succinate; Sucrose; sulfoacetate; Taurine; Trehalose; L-tryptophan; thiosulfate(2-); L-tyrosine; uracil; L-valine; Xanthine; Zinc.
Boundary reactions, cytosol, both ways: Produced biomass.